# Naphthalene degradation - Salmonella enterica subsp. enterica serovar Bovismorbificans
KEGG pathway senb00626
Organism: Salmonella enterica subsp. enterica serovar Bovismorbificans (Prokaryotes > Bacteria > Enterobacteria > Salmonella)
Genes are placed on KEGG's reference pathway by orthology. The organism may not use every step.
Class: Metabolism > Xenobiotics biodegradation and metabolism

## Reactions
* 1-Hydroxymethylnaphthalene => 1-Naphthaldehyde. 1-Hydroxymethylnaphthalene + NAD+ <=> 1-Naphthaldehyde + NADH + H+ (R06917, EC 1.1.1.1). Catalysed by S-(hydroxymethyl)glutathione dehydrogenase / alcohol dehydrogenase: BN855_16730; acetaldehyde dehydrogenase / alcohol dehydrogenase: adhE (BN855_18030); alcohol dehydrogenase, propanol-preferring: adhP (BN855_16130); alcohol dehydrogenase: BN855_41150.
* (2-Naphthyl)methanol => 2-Naphthaldehyde. (2-Naphthyl)methanol + NAD+ <=> 2-Naphthaldehyde + NADH + H+ (R06927, EC 1.1.1.1). Catalysed by S-(hydroxymethyl)glutathione dehydrogenase / alcohol dehydrogenase: BN855_16730; acetaldehyde dehydrogenase / alcohol dehydrogenase: adhE; alcohol dehydrogenase, propanol-preferring: adhP; alcohol dehydrogenase: BN855_41150.
